999415.3 (emmamglass/ProbioticsAndWomensHealth): Exchange and demand reactions
Organism: Eggerthia catenaformis OT 569 = DSM 20559
50 reactions.

Boundary reactions, extracellular, both ways: Sulfate; Mg; L-Valine; L-Leucine; Deoxycytidine; L-Proline; Mn2+; L-Phenylalanine; Thyminose; L-Cysteine; Na+; L-Tyrosine; L-Histidine; Phosphate; Nitrate; Deoxyadenosine; L-Methionine; Pyridoxol; Fe2+; Trithionate; Ca2+; L-Tryptophan; Cl-; PAN; Co2+; Riboflavin; Nicotinamide; K+; Thiamin; Folate; L-Glutamate; Citrulline; BIOT; H2O; H+; Nitrite; Menaquinol 8; D-mannose-6-phosphate; L-Alanine; L-Arginine; L-Asparagine; L-Aspartate; L-Glutamine; Glycine; L-Isoleucine; L-Lysine; L-Serine; L-Threonine; D-Glucose.
Boundary reactions, cytosol, leaves the system: Biomass.